S6_minglc_871_04-11-2021 (andreas-wagner-uzh/community-assembly-2022): Terpenoid backbone biosynthesis
Organism: an organism or community that the file does not name
3 reactions.
The model file names no subsystems; reactions are grouped by the subsystem or pathway that their identifiers have in BiGG, VMH, KEGG or MetaCyc, so a group may be only a fragment of its pathway.

1. (R)-Mevalonate:NADP+ oxidoreductase (CoA acylating) (R02082)
   2 NADPH + 2 H+ + HMG-CoA → 2 NADP + CoA + Mevalonic acid  (cytosol)

2. isopentenyl-diphosphate:NAD(P)+ oxidoreductase (R05884)
   NADPH + H+ + h2mb4p → H2O + NADP + ipdp  (cytosol)

3. di-trans,poly-cis-Decaprenyl-diphosphate:isopentenyl-diphosphate (R06447)
   7 ipdp + trans,trans,cis-Geranylgeranyl diphosphate → 7 PPi + udcpdp  (cytosol)